One subsystem of EMBL GEMs Rhodopseudomonas palustris HaA2, a genome-scale metabolic model of Rhodopseudomonas palustris HaA2: 19 reactions and 21 genes.
The model file names no subsystems; reactions are grouped by the subsystem or pathway that their identifiers have in BiGG, VMH, KEGG or MetaCyc, so a group may be only a fragment of its pathway.

- H2O + (S)-3-Hydroxyisobutyryl-CoA -> CoA + H+ + 3-Hydroxy-2-methylpropanoate in the cytosol. 3-hydroxyisobutyryl-CoA hydrolase (EC 3.1.2.4), encoded by WP_011442477.1.
- NAD+ + 3-Hydroxy-2-methylpropanoate -> H+ + NADH + (S)-Methylmalonate semialdehyde in the cytosol. 3-hydroxyisobutyrate dehydrogenase (EC 1.1.1.35), encoded by WP_011441016.1 or WP_080507798.1.
- H+ + 2 Pyruvate -> (S)-2-Acetolactate + CO2 in the cytosol. Acetolactate synthase (EC 2.2.1.6), encoded by WP_011439897.1 or (WP_011442224.1 and WP_011442225.1).
- (R)-2,3-Dihydroxy-3-methylbutanoate + NADP+ <-> (S)-2-Acetolactate + H+ + NADPH in the cytosol. Ketol-acid reductoisomerase (2,3-dihydroxy-3-methylbutanoate) (EC 1.1.1.86), encoded by WP_011442221.1.
- O2 + 2 Isobutyryl-CoA -> 2 H2O + 2 2-Methylprop-2-enoyl-CoA in the cytosol. Acyl CoA dehydrogenase  isobutyryl CoA (EC 1.3.99.2), encoded by WP_011439596.1 or WP_085978156.1.
- (R)-2,3-Dihydroxy-3-methylbutanoate -> 3-Methyl-2-oxobutanoate + H2O in the cytosol. Dihydroxy-acid dehydratase (2,3-dihydroxy-3-methylbutanoate) (EC 4.2.1.9), encoded by WP_011439001.1 or WP_011440989.1 or WP_011442127.1 or WP_011442943.1.
- 3-Methyl-2-oxobutanoate + Acetyl-CoA + H2O -> 3-Carboxy-3-hydroxy-4-methylpentanoate + CoA + H+ in the cytosol. 2-isopropylmalate synthase (EC 2.3.3.13), encoded by WP_011442210.1 or WP_011442251.1.
- 2-Isopropylmaleate + H2O <-> 3-Carboxy-3-hydroxy-4-methylpentanoate in the cytosol. 2-isopropylmalate hydratase (EC 4.2.1.33), encoded by WP_011439249.1 or (WP_011439243.1 and WP_011439249.1).
- 2-Oxoglutarate + L-Valine <-> 3-Methyl-2-oxobutanoate + L-Glutamate in the cytosol. Valine transaminase (EC 2.6.1.6), encoded by WP_011439898.1 or WP_011443051.1.
- 2-Oxoglutarate + L-Isoleucine <-> (S)-3-Methyl-2-oxopentanoate + L-Glutamate in the cytosol. Isoleucine transaminase (EC 2.6.1.42), encoded by WP_011439898.1 or WP_011443051.1.
- 2-Oxoglutarate + L-Leucine <-> 4-Methyl-2-oxopentanoate + L-Glutamate in the cytosol. Leucine transaminase (EC 2.6.1.67), encoded by WP_011439898.1 or WP_011443051.1.
- 4-Methyl-2-oxopentanoate + L-Glutamate -> 2-Oxoglutarate + L-Leucine in the cytosol. Leucine transaminase (irreversible) (EC 2.6.1.67), encoded by WP_011439898.1.
- 3-Carboxy-2-hydroxy-4-methylpentanoate + NAD+ -> 3-Carboxy-4-methyl-2-oxopentanoate + H+ + NADH in the cytosol. 3-isopropylmalate dehydrogenase (EC 1.1.1.85), encoded by WP_011439236.1.
- 3-Carboxy-4-methyl-2-oxopentanoate + H+ -> 4-Methyl-2-oxopentanoate + CO2 in the cytosol. 2-Oxo-4-methyl-3-carboxypentanoate decarboxylation (EC 1.1.1.85), spontaneous (no gene).
- 3-Carboxy-2-hydroxy-4-methylpentanoate <-> 2-Isopropylmaleate + H2O in the cytosol. 3-isopropylmalate dehydratase (EC 4.2.1.33), encoded by WP_011439249.1 or (WP_011439243.1 and WP_011439249.1).
- L-Threonine -> 2-Oxobutanoate + Ammonium in the cytosol. L-threonine deaminase (EC 4.3.1.19), encoded by WP_011440520.1.
- 2-Oxobutanoate + H+ + Pyruvate -> (S)-2-Aceto-2-hydroxybutanoate + CO2 in the cytosol. 2-aceto-2-hydroxybutanoate synthase (EC 2.2.1.6), encoded by WP_011439897.1 or (WP_011442224.1 and WP_011442225.1).
- (S)-2-Aceto-2-hydroxybutanoate + H+ + NADPH <-> (R)-2,3-Dihydroxy-3-methylpentanoate + NADP+ in the cytosol. Ketol-acid reductoisomerase (2-Acetolactate) (EC 1.1.1.86), encoded by WP_011442221.1.
- (R)-2,3-Dihydroxy-3-methylpentanoate -> (S)-3-Methyl-2-oxopentanoate + H2O in the cytosol. Dihydroxy-acid dehydratase (2,3-dihydroxy-3-methylpentanoate) (EC 4.2.1.9), encoded by WP_011439001.1 or WP_011440989.1 or WP_011442127.1 or WP_011442943.1.

Subsystem: Valine, leucine, and isoleucine metabolism